Latilactobacillus_curvatus_ELA214002_testmultiplegenomes (TheMEMOLab/SalmonMicrobialGenomeAtlas_SMGA): Glycine, serine, alanine, and threonine metabolism
Organism: Latilactobacillus curvatus
7 reactions and 10 genes.

reaction | equation | compartment | EC | gene rule | PMID
ASAD: aspartate-semialdehyde dehydrogenase | L-Aspartate 4-semialdehyde + NADP+ + phosphate <-> 4-Phospho-L-aspartate + H+ + NADPH | cytosol | 1.2.1.11 | Latilactobacillus_curvatus_ELA214002__testmultiplegenomes.RAST.CDS.1740 | -
ASPK: aspartate kinase | L-aspartate + ATP <-> 4-Phospho-L-aspartate + ADP | cytosol | 2.7.2.4 | Latilactobacillus_curvatus_ELA214002__testmultiplegenomes.RAST.CDS.1748 | -
CHOLD: choline dehydrogenase | Choline + NAD+ -> betaine aldehyde + H+ + NADH | cytosol | 1.1.1, 1.1.1.1 | Latilactobacillus_curvatus_ELA214002__testmultiplegenomes.RAST.CDS.69 or Latilactobacillus_curvatus_ELA214002__testmultiplegenomes.RAST.CDS.368 or Latilactobacillus_curvatus_ELA214002__testmultiplegenomes.RAST.CDS.208 | -
GCCb: glycine cleavage complex | S-Aminomethyldihydrolipoylprotein + 5,6,7,8-Tetrahydrofolate -> Dihydrolipolprotein + 5,10-Methylenetetrahydrofolate + Ammonium | cytosol | 2.1.2.10 | Latilactobacillus_curvatus_ELA214002__testmultiplegenomes.RAST.CDS.584 | -
GHMT2r: Glycine Hydroxymethyltransferase, Reversible | L-serine + 5,6,7,8-Tetrahydrofolate <-> Glycine + H2O + 5,10-Methylenetetrahydrofolate | cytosol | 2.1.2.1 | Latilactobacillus_curvatus_ELA214002__testmultiplegenomes.RAST.CDS.601 | -
PGCDr: 3-Phospho-D-glycerateNAD+ 2-oxidoreductase | 3-Phospho-D-glycerate + NAD+ <-> 3-phosphonatooxypyruvate(3-) + H+ + NADH | cytosol | - | Latilactobacillus_curvatus_ELA214002__testmultiplegenomes.RAST.CDS.1867 or Latilactobacillus_curvatus_ELA214002__testmultiplegenomes.RAST.CDS.67 | -
THRD_L: L-Threonine Deaminase | L-threonine -> 2-Oxobutanoate + Ammonium | cytosol | 4.3.1.19 | Latilactobacillus_curvatus_ELA214002__testmultiplegenomes.RAST.CDS.352 | -